Zea_mays_SEED_model (dengxiao01/model_contorl): Terpenoid backbone biosynthesis
Organism: Zea mays
24 reactions.
The model file names no subsystems; reactions are grouped by the subsystem or pathway that their identifiers have in BiGG, VMH, KEGG or MetaCyc, so a group may be only a fragment of its pathway.

1. Isopentenyl-diphosphate delta3-delta2-isomerase (rxn00830_m0), EC 5.3.3.2
   Isopentenyldiphosphate <-> DMAPP  (mitochondria_0)
   Genes: unknown gene

2. Dimethylallyl-diphosphate:isopentenyl-diphosphate (rxn01213_m0), EC 2.5.1.1
   Isopentenyldiphosphate + DMAPP -> PPi + H+ + Geranyldiphosphate  (mitochondria_0)
   Genes: unknown gene

3. trans trans Farnesyl diphosphate isopentenyl diphosphate farnesyltranstransferase m0 (rxn01486_m0), EC 2.5.1.29
   Isopentenyldiphosphate + Farnesyldiphosphate -> PPi + H+ + Geranylgeranyl diphosphate  (mitochondria_0)
   Genes: unknown gene

4. trans trans Farnesyl diphosphate isopentenyl diphosphate farnesyltranstransferase r0 (rxn01486_r0), EC 2.5.1.29
   Isopentenyldiphosphate + Farnesyldiphosphate -> PPi + H+ + Geranylgeranyl diphosphate  (endoplasmic_Reticulum_0)
   Genes: unknown gene

5. Mevalonate NADP plus oxidoreductase CoA acylating (rxn01501_c0), EC 1.1.1.34
   2 NADPH + 2 H+ + HMG-CoA -> 2 NADP + CoA + Mevalonic acid  (cytosol_0)
   Genes: unknown gene

6. ATP:(R)-mevalonate 5-phosphotransferase (rxn01607_c0), EC 2.7.1.36
   ATP + Mevalonic acid -> ADP + H+ + 5-phosphomevalonate  (cytosol_0)
   Genes: unknown gene

7. ATP:(R)-5-phosphomevalonate phosphotransferase (rxn02322_c0), EC 2.7.4.2
   ATP + H+ + 5-phosphomevalonate <-> ADP + 5-diphosphomevalonate  (cytosol_0)
   Genes: unknown gene

8. ATP R 5 diphosphomevalonate carboxy lyase adding ATP isopentenyl diphosphate forming (rxn00829_c0), EC 4.1.1.33
   ATP + 5-diphosphomevalonate -> ADP + Phosphate + CO2 + Isopentenyldiphosphate  (cytosol_0)
   Genes: unknown gene

9. Isopentenyl-diphosphate delta3-delta2-isomerase (rxn00830_c0), EC 5.3.3.2
   Isopentenyldiphosphate <-> DMAPP  (cytosol_0)
   Genes: unknown gene

10. Dimethylallyl-diphosphate:isopentenyl-diphosphate (rxn01213_c0), EC 2.5.1.1
   Isopentenyldiphosphate + DMAPP -> PPi + H+ + Geranyldiphosphate  (cytosol_0)
   Genes: unknown gene

11. Geranyl-diphosphate:isopentenyl-diphosphate geranyltrans-transferase (rxn01466_c0), EC 2.5.1.10
   Isopentenyldiphosphate + Geranyldiphosphate -> PPi + H+ + Farnesyldiphosphate  (cytosol_0)
   Genes: unknown gene

12. Mevalonate NADP plus oxidoreductase CoA acylating r0 (rxn01501_r0), EC 1.1.1.34
   2 NADPH + 2 H+ + HMG-CoA -> 2 NADP + CoA + Mevalonic acid  (endoplasmic_Reticulum_0)
   Genes: unknown gene

13. ATP:(R)-5-phosphomevalonate phosphotransferase (rxn02322_x0), EC 2.7.4.2
   ATP + H+ + 5-phosphomevalonate <-> ADP + 5-diphosphomevalonate  (peroxisome_0)
   Genes: unknown gene

14. ATP R 5 diphosphomevalonate carboxy lyase adding ATP isopentenyl diphosphate forming x0 (rxn00829_x0), EC 4.1.1.33
   ATP + 5-diphosphomevalonate -> ADP + Phosphate + CO2 + Isopentenyldiphosphate  (peroxisome_0)
   Genes: unknown gene

15. CTP: 2-C-Methyl-D-erythritol 4-phosphate cytidylyltransferase (rxn03907_d0), EC 2.7.7.60
   CTP + 2-C-methyl-D-erythritol4-phosphate <-> PPi + 4--cytidine5-diphospho-2-C-methyl-D-erythritol  (stroma_0)
   Genes: unknown gene

16. ATP 4 Cytidine 5 diphospho 2 C methyl D erythritol 2 phosphotransferase d0 (rxn03908_d0), EC 2.7.1.148
   ATP + 4--cytidine5-diphospho-2-C-methyl-D-erythritol -> ADP + H+ + 2-phospho-4--cytidine5-diphospho-2-C-methyl-D-erythritol  (stroma_0)
   Genes: unknown gene

17. 2 Phospho 4 cytidine 5 diphospho 2 C methyl D erythritol CMP lyase cyclizing d0 (rxn03910_d0), EC 4.6.1.12
   2-phospho-4--cytidine5-diphospho-2-C-methyl-D-erythritol -> CMP + 2-C-methyl-D-erythritol2-4-cyclodiphosphate  (stroma_0)
   Genes: unknown gene

18. 1-Deoxy-D-xylulose-5-phosphate isomeroreductase (rxn03958_d0), EC 1.1.1.267
   NADP + 2-C-methyl-D-erythritol4-phosphate <-> NADPH + H+ + 1-deoxy-D-xylulose5-phosphate  (stroma_0)
   Genes: unknown gene

19. isopentenyl-diphosphate:NAD(P)+ oxidoreductase (rxn04113_d0), EC 1.17.1.2
   NADPH + H+ + 1-Hydroxy-2-methyl-2-butenyl 4-diphosphate -> H2O + NADP + Isopentenyldiphosphate  (stroma_0)
   Genes: unknown gene

20. Isopentenyl-diphosphate delta3-delta2-isomerase (rxn00830_d0), EC 5.3.3.2
   Isopentenyldiphosphate <-> DMAPP  (stroma_0)
   Genes: unknown gene

21. trans trans Farnesyl diphosphate isopentenyl diphosphate farnesyltranstransferase d0 (rxn01486_d0), EC 2.5.1.29
   Isopentenyldiphosphate + Farnesyldiphosphate -> PPi + H+ + Geranylgeranyl diphosphate  (stroma_0)
   Genes: unknown gene

22. dimethyallyl diphosphate:NADP+ oxidoreductase (rxn04996_d0), EC 1.17.1.2
   NADPH + H+ + 1-Hydroxy-2-methyl-2-butenyl 4-diphosphate -> H2O + NADP + DMAPP  (stroma_0)
   Genes: unknown gene

23. 1-hydroxy-2-methyl-2-(E)-butenyl 4-diphosphate reductase (dmpp) (rxn08352_d0), EC 1.17.1.2
   NADH + H+ + 1-Hydroxy-2-methyl-2-butenyl 4-diphosphate -> H2O + NAD + DMAPP  (stroma_0)
   Genes: unknown gene

24. isopentenyl diphosphate NAD plus oxidoreductase d0 (rxn08756_d0), EC 1.17.1.2
   NADH + H+ + 1-Hydroxy-2-methyl-2-butenyl 4-diphosphate -> H2O + NAD + Isopentenyldiphosphate  (stroma_0)
   Genes: unknown gene